One subsystem of metacyc_16_0_correct_with_REVERSE (sthiele/pyasp), a genome-scale metabolic model of an organism or community that the file does not name: 4 reactions.
The model file names no subsystems; reactions are grouped by the subsystem or pathway that their identifiers have in BiGG, VMH, KEGG or MetaCyc, so a group may be only a fragment of its pathway.

1. melatonin deacetylase
   melatonin: C13H16N2O2 + H2O: H2O → 5-methoxytryptamine: C11H14N2O + acetate: C2H3O2 + H+: H  (CCO-CYTOSOL)

2. 5-methoxytryptamine oxidase
   5-methoxytryptamine: C11H14N2O + H2O: H2O + oxygen: O2 → 5-methoxyindoleacetaldehyde: C11H11NO2 + ammonia: H3N + hydrogen peroxide: H2O2  (CCO-CYTOSOL)

3. 5-methoxyindoleacetaldehyde dehydrogenase
   5-methoxyindoleacetaldehyde: C11H11NO2 + an oxidized electron acceptor: + H2O: H2O → 5-methoxyindole acetate: C11H11NO3 + a reduced electron acceptor:  (CCO-CYTOSOL)

4. 5-methoxyindoleacetaldehyde reductase
   5-methoxyindoleacetaldehyde: C11H11NO2 + a reduced electron acceptor: → 5-methoxytryptophol: C11H13NO2 + an oxidized electron acceptor:  (CCO-CYTOSOL)

Subsystem: melatonin degradation II